Purine catabolism in Methyloversatilis universalis Fam50001
Subsystem of AGORA 1.03 Methyloversatilis universalis Fam50001, a genome-scale metabolic model of Methyloversatilis universalis Fam50001. It holds 4 reactions and 5 genes.

1. 5aizc decarboxylase
   5-amino-1-(5-phospho-D-ribosyl)imidazole-4-carboxylate + H+ => 5-amino-1-(5-phospho-D-ribosyl)imidazole + CO2  (cytosol)
   Genes: (g.216519.CDS.1327 and g.216519.CDS.1520) or g.216519.CDS.1327 or g.216519.CDS.1520

2. adenosine hydrolase, EC 3.2.2.1, 3.2.2.7, 3.2.2.8
   Adenosine + H2O => Adenine + D-ribose  (cytosol)
   Genes: g.216519.CDS.3135

3. 5-Nucleotidase (IMP), EC 3.1.3.5, 3.1.3.99
   H2O + IMP => Inosine + phosphate  (cytosol)
   Genes: g.216519.CDS.3754

4. Xanthine phosphoribosyltransferase, reversible
   Diphosphate + Xanthosine 5-phosphate <=> 5-Phospho-alpha-D-ribose 1-diphosphate + Xanthine  (cytosol)
   Genes: g.216519.CDS.81

Genes: g.216519.CDS.1327, g.216519.CDS.1520, g.216519.CDS.3135, g.216519.CDS.3754, g.216519.CDS.81